AGORA2 Salmonella enterica subsp enterica serovar Enteritidis str 629164 37: Heme synthesis
Organism: Salmonella enterica subsp enterica serovar Enteritidis str 629164 37
9 reactions and 8 genes.

- Fe2+ + Protoporphyrin → 2 H+ + Protoheme in the cytosol. Ferrochelatase, Cytosol, encoded by SEEE6437_RS32060.
- Farnesyl diphosphate + H2O + Protoheme → Heme O + Diphosphate in the cytosol. Heme O synthase (EC 2.5.1.-), encoded by SEEE6437_RS31820.
- L-Glutamate 1-semialdehyde ⇌ 5-Amino-4-oxopentanoate in the cytosol. glutamate-1-semialdehyde aminotransferase (EC 5.4.3.8), encoded by SEEE6437_RS34645.
- 2 5-Amino-4-oxopentanoate → 2 H2O + H+ + Porphobilinogen in the cytosol. Porphobilinogen Synthase (EC 4.2.1.24), encoded by SEEE6437_RS31480.
- H2O + 4 Porphobilinogen → Hydroxymethylbilane + 4 Ammonium in the cytosol. Hydroxymethylbilane Synthase (EC 2.5.1.61, 4.3.1.8), encoded by SEEE6437_RS37120.
- Hydroxymethylbilane → H2O + Uroporphyrinogen III in the cytosol. Uroporphyrinogen-Iii Synthase (EC 4.2.1.75), encoded by SEEE6437_RS37125.
- 4 H+ + Uroporphyrinogen III → 4 CO2 + Coproporphyrinogen III in the cytosol. Uroporphyrinogen Decarboxylase (Uroporphyrinogen Iii) (EC 4.1.1.37), encoded by SEEE6437_RS24415.
- Coproporphyrinogen III + 2 H+ + O2 → 2 CO2 + 2 H2O + Protoporphyrinogen IX in the cytosol. Coproporphyrinogen Oxidase (O2 Required) (EC 1.3.3.3), encoded by SEEE6437_RS24865.
- UroporphyrinogenI + 4 H+ → 4 CO2 + Coproporphyrinogen I in the cytosol. uroporphyrinogen decarboxylase (uroporphyrinogen I) (EC 4.1.1.37), encoded by SEEE6437_RS24415.

Genes: SEEE6437_RS24865, SEEE6437_RS32060, SEEE6437_RS34645, SEEE6437_RS31820, SEEE6437_RS37120, SEEE6437_RS31480, SEEE6437_RS37125, SEEE6437_RS24415